# Metabolic pathways - Pseudomonas sp. MT-1 (part 2 of 8)
KEGG pathway psmt01100
Organism: Pseudomonas sp. MT-1 (Prokaryotes > Bacteria > other Gammaproteobacteria > Pseudomonas)
Projected from a reference pathway through KEGG orthologs, so not all of it need apply to this organism.

[Valine/isoleucine biosynthesis, pyruvate => valine / 2-oxobutanoate => isoleucine (module M00019, complete in this genome)]
Step 9: (R)-2,3-Dihydroxy-3-methylpentanoate <=> (S)-3-Methyl-2-oxopentanoic acid. (R)-2,3-Dihydroxy-3-methylpentanoate <=> (S)-3-Methyl-2-oxopentanoic acid + H2O (R05070, EC 4.2.1.9). Catalysed by dihydroxy-acid dehydratase: MT1_0703.
Step 10: (S)-3-Methyl-2-oxopentanoic acid <=> L-Isoleucine. L-Isoleucine + 2-Oxoglutarate <=> (S)-3-Methyl-2-oxopentanoic acid + L-Glutamate (R02199, EC 2.6.1.42). Catalysed by branched-chain amino acid aminotransferase: MT1_0886.

[Heme biosynthesis, plants and bacteria, glutamate => heme (module M00121, complete in this genome)]
Step 1: L-Glutamate <=> L-Glutamyl-tRNA(Glu). tRNA(Glu) + L-Glutamate + ATP <=> L-Glutamyl-tRNA(Glu) + Diphosphate + AMP (R05578, EC 6.1.1.17). Catalysed by glutamyl-tRNA synthetase: MT1_3099.
Step 2: L-Glutamyl-tRNA(Glu) <=> (S)-4-Amino-5-oxopentanoate. L-Glutamyl-tRNA(Glu) + NADPH + H+ <=> (S)-4-Amino-5-oxopentanoate + tRNA(Glu) + NADP+ (R04109, EC 1.2.1.70). Catalysed by glutamyl-tRNA reductase: MT1_1379.
Step 3: (S)-4-Amino-5-oxopentanoate <=> 5-Aminolevulinate. 5-Aminolevulinate <=> (S)-4-Amino-5-oxopentanoate (R02272, EC 5.4.3.8). Catalysed by glutamate-1-semialdehyde 2,1-aminomutase: MT1_0969, MT1_2981.
Step 4: 5-Aminolevulinate <=> Porphobilinogen. 2 5-Aminolevulinate <=> Porphobilinogen + 2 H2O (R00036, EC 4.2.1.24). Catalysed by porphobilinogen synthase: MT1_4246.
Step 5: Porphobilinogen <=> Hydroxymethylbilane. 4 Porphobilinogen + H2O <=> Hydroxymethylbilane + 4 Ammonia (R00084, EC 2.5.1.61). Catalysed by hydroxymethylbilane synthase: MT1_4261.
Step 6: Hydroxymethylbilane <=> Uroporphyrinogen III. Hydroxymethylbilane <=> Uroporphyrinogen III + H2O (R03165, EC 4.2.1.75). Catalysed by uroporphyrinogen-III synthase: MT1_4260.
Step 7: Uroporphyrinogen III <=> Coproporphyrinogen III. Uroporphyrinogen III <=> Coproporphyrinogen III + 4 CO2 (R03197, EC 4.1.1.37). Catalysed by uroporphyrinogen decarboxylase: MT1_4222.
Step 8: Coproporphyrinogen III <=> Protoporphyrinogen IX. Coproporphyrinogen III + Oxygen <=> Protoporphyrinogen IX + 2 CO2 + 2 H2O (R03220, EC 1.3.3.3). Catalysed by coproporphyrinogen III oxidase: MT1_0270. Alternatively: Coproporphyrinogen III + 2 S-Adenosyl-L-methionine <=> Protoporphyrinogen IX + 2 CO2 + 2 L-Methionine + 2 5'-Deoxyadenosine (R06895, EC 1.3.98.3). Catalysed by oxygen-independent coproporphyrinogen III oxidase: MT1_2452, MT1_2656.
Step 9: Protoporphyrinogen IX <=> Protoporphyrin. Protoporphyrinogen IX + 3 Acceptor <=> Protoporphyrin + 3 Reduced acceptor (R12605, EC 1.3.99.-). Catalysed by protoporphyrinogen IX oxidase: MT1_2633, MT1_4152.
Step 10: Protoporphyrin <=> Heme. Protoporphyrin + Fe2+ <=> Heme + 2 H+ (R00310, EC 4.98.1.1). Catalysed by protoporphyrin/coproporphyrin ferrochelatase: MT1_2359.

[Histidine biosynthesis, PRPP => histidine (module M00026, complete in this genome)]
Step 1: 5-Phospho-alpha-D-ribose 1-diphosphate <=> 1-(5-Phospho-D-ribosyl)-ATP. 1-(5-Phospho-D-ribosyl)-ATP + Diphosphate <=> ATP + 5-Phospho-alpha-D-ribose 1-diphosphate (R01071, EC 2.4.2.17). Catalysed by ATP phosphoribosyltransferase: MT1_1265; ATP phosphoribosyltransferase regulatory subunit: MT1_1109.
Step 2: 1-(5-Phospho-D-ribosyl)-ATP <=> Phosphoribosyl-AMP. 1-(5-Phospho-D-ribosyl)-ATP + H2O <=> Phosphoribosyl-AMP + Diphosphate (R04035, EC 3.6.1.31). Catalysed by phosphoribosyl-ATP pyrophosphohydrolase: MT1_0045.
Step 3: Phosphoribosyl-AMP <=> 5-(5-Phospho-D-ribosylaminoformimino)-1-(5-phosphoribosyl)-imidazole-4-carboxamide. Phosphoribosyl-AMP + H2O <=> 5-(5-Phospho-D-ribosylaminoformimino)-1-(5-phosphoribosyl)-imidazole-4-carboxamide (R04037, EC 3.5.4.19). Catalysed by phosphoribosyl-AMP cyclohydrolase: MT1_0044.
Step 4: 5-(5-Phospho-D-ribosylaminoformimino)-1-(5-phosphoribosyl)-imidazole-4-carboxamide <=> N-(5'-Phospho-D-1'-ribulosylformimino)-5-amino-1-(5''-phospho-D-ribosyl)-4-imidazolecarboxamide (R04640, EC 5.3.1.16). Catalysed by phosphoribosylformimino-5-aminoimidazole carboxamide ribotide isomerase: MT1_0621.
Step 5: N-(5'-Phospho-D-1'-ribulosylformimino)-5-amino-1-(5''-phospho-D-ribosyl)-4-imidazolecarboxamide <=> D-erythro-1-(Imidazol-4-yl)glycerol 3-phosphate. N-(5'-Phospho-D-1'-ribulosylformimino)-5-amino-1-(5''-phospho-D-ribosyl)-4-imidazolecarboxamide + L-Glutamine <=> D-erythro-1-(Imidazol-4-yl)glycerol 3-phosphate + 1-(5'-Phosphoribosyl)-5-amino-4-imidazolecarboxamide + L-Glutamate (R04558, EC 4.3.2.10). Catalysed by imidazole glycerol-phosphate synthase subunit HisF: MT1_0622, MT1_2972; imidazole glycerol-phosphate synthase subunit HisH: MT1_0619, MT1_2973.
Step 6: D-erythro-1-(Imidazol-4-yl)glycerol 3-phosphate <=> 3-(Imidazol-4-yl)-2-oxopropyl phosphate. D-erythro-1-(Imidazol-4-yl)glycerol 3-phosphate <=> 3-(Imidazol-4-yl)-2-oxopropyl phosphate + H2O (R03457, EC 4.2.1.19). Catalysed by imidazoleglycerol-phosphate dehydratase: MT1_0618.
Step 7: 3-(Imidazol-4-yl)-2-oxopropyl phosphate <=> L-Histidinol phosphate. L-Histidinol phosphate + 2-Oxoglutarate <=> 3-(Imidazol-4-yl)-2-oxopropyl phosphate + L-Glutamate (R03243, EC 2.6.1.9). Catalysed by histidinol-phosphate aminotransferase: MT1_1267, MT1_2695.
Step 8: L-Histidinol phosphate <=> L-Histidinol. L-Histidinol phosphate + H2O <=> L-Histidinol + Orthophosphate (R03013, EC 3.1.3.15). Catalysed by histidinol-phosphatase: MT1_0843, MT1_4425.
Step 9: L-Histidinol <=> L-Histidinal. L-Histidinol + NAD+ <=> L-Histidinal + NADH + H+ (R03012, EC 1.1.1.23). Catalysed by histidinol dehydrogenase: MT1_1266.
Step 10: L-Histidinal <=> L-Histidine. L-Histidinal + H2O + NAD+ <=> L-Histidine + NADH + H+ (R01163, EC 1.1.1.23). Catalysed by histidinol dehydrogenase: MT1_1266.

[Glycolysis (Embden-Meyerhof pathway), glucose => pyruvate (module M00001, complete in this genome)]
Step 1: alpha-D-Glucose <=> alpha-D-Glucose 6-phosphate. ATP + alpha-D-Glucose <=> ADP + alpha-D-Glucose 6-phosphate (R01786, EC 2.7.1.2). Catalysed by glucokinase: MT1_2763.
Step 2: alpha-D-Glucose 6-phosphate <=> D-Fructose 6-phosphate (R13199, EC 5.3.1.9). Catalysed by glucose-6-phosphate isomerase: MT1_3678.
Step 3: D-Fructose 6-phosphate <=> D-Fructose 1,6-bisphosphate. ATP + D-Fructose 6-phosphate <=> ADP + D-Fructose 1,6-bisphosphate (R00756, EC 2.7.1.11). Catalysed by 6-phosphofructokinase 2: MT1_1972.
Step 4: D-Fructose 1,6-bisphosphate <=> Glycerone phosphate + D-Glyceraldehyde 3-phosphate (R01068, EC 4.1.2.13). Catalysed by fructose-bisphosphate aldolase, class II: MT1_0801.
Step 5: Glycerone phosphate <=> D-Glyceraldehyde 3-phosphate. D-Glyceraldehyde 3-phosphate <=> Glycerone phosphate (R01015, EC 5.3.1.1). Catalysed by triosephosphate isomerase (TIM): MT1_3694.
Step 6: D-Glyceraldehyde 3-phosphate <=> 3-Phospho-D-glyceroyl phosphate. D-Glyceraldehyde 3-phosphate + Orthophosphate + NAD+ <=> 3-Phospho-D-glyceroyl phosphate + NADH + H+ (R01061, EC 1.2.1.12). Catalysed by glyceraldehyde 3-phosphate dehydrogenase (phosphorylating): MT1_2765, MT1_3268, MT1_4345.
Step 7: 3-Phospho-D-glyceroyl phosphate <=> 3-Phospho-D-glycerate. ATP + 3-Phospho-D-glycerate <=> ADP + 3-Phospho-D-glyceroyl phosphate (R01512, EC 2.7.2.3). Catalysed by phosphoglycerate kinase: MT1_0798.
Step 8: 3-Phospho-D-glycerate <=> 2-Phospho-D-glycerate. 2-Phospho-D-glycerate <=> 3-Phospho-D-glycerate (R01518, EC 5.4.2.12). Catalysed by 2,3-bisphosphoglycerate-independent phosphoglycerate mutase: MT1_0628.
Step 9: 2-Phospho-D-glycerate <=> Phosphoenolpyruvate. 2-Phospho-D-glycerate <=> Phosphoenolpyruvate + H2O (R00658, EC 4.2.1.11). Catalysed by enolase 1/2/3: MT1_3323.
Step 10: Phosphoenolpyruvate <=> Pyruvate. ATP + Pyruvate <=> ADP + Phosphoenolpyruvate (R00200, EC 2.7.1.40). Catalysed by pyruvate kinase: MT1_3472, MT1_3599.

[Lysine biosynthesis, succinyl-DAP pathway, aspartate => lysine (module M00016, complete in this genome)]
Step 1: L-Aspartate <=> 4-Phospho-L-aspartate. ATP + L-Aspartate <=> ADP + 4-Phospho-L-aspartate (R00480, EC 2.7.2.4). Catalysed by aspartate kinase: MT1_0078, MT1_1891.
Step 2: 4-Phospho-L-aspartate <=> L-Aspartate 4-semialdehyde. L-Aspartate 4-semialdehyde + Orthophosphate + NADP+ <=> 4-Phospho-L-aspartate + NADPH + H+ (R02291, EC 1.2.1.11). Catalysed by aspartate-semialdehyde dehydrogenase: MT1_1932.
Step 3: L-Aspartate 4-semialdehyde <=> (2S,4S)-4-Hydroxy-2,3,4,5-tetrahydrodipicolinate. L-Aspartate 4-semialdehyde + Pyruvate <=> (2S,4S)-4-Hydroxy-2,3,4,5-tetrahydrodipicolinate + H2O (R10147, EC 4.3.3.7). Catalysed by 4-hydroxy-tetrahydrodipicolinate synthase: MT1_3165.
Step 4: (2S,4S)-4-Hydroxy-2,3,4,5-tetrahydrodipicolinate <=> 2,3,4,5-Tetrahydrodipicolinate. 2,3,4,5-Tetrahydrodipicolinate + NAD+ + H2O <=> (2S,4S)-4-Hydroxy-2,3,4,5-tetrahydrodipicolinate + NADH + H+ (R04198, EC 1.17.1.8). Catalysed by 4-hydroxy-tetrahydrodipicolinate reductase: MT1_3704. Alternatively: 2,3,4,5-Tetrahydrodipicolinate + NADP+ + H2O <=> (2S,4S)-4-Hydroxy-2,3,4,5-tetrahydrodipicolinate + NADPH + H+ (R04199, EC 1.17.1.8). Catalysed by 4-hydroxy-tetrahydrodipicolinate reductase: MT1_3704.
Step 5: 2,3,4,5-Tetrahydrodipicolinate <=> N-Succinyl-2-L-amino-6-oxoheptanedioate. Succinyl-CoA + 2,3,4,5-Tetrahydrodipicolinate + H2O <=> CoA + N-Succinyl-2-L-amino-6-oxoheptanedioate (R04365, EC 2.3.1.117). Catalysed by 2,3,4,5-tetrahydropyridine-2,6-dicarboxylate N-succinyltransferase: MT1_3211.
Step 6: N-Succinyl-2-L-amino-6-oxoheptanedioate <=> N-Succinyl-LL-2,6-diaminoheptanedioate. N-Succinyl-LL-2,6-diaminoheptanedioate + 2-Oxoglutarate <=> N-Succinyl-2-L-amino-6-oxoheptanedioate + L-Glutamate (R04475, EC 2.6.1.17). Catalysed by acetylornithine/N-succinyldiaminopimelate aminotransferase: MT1_2280; N-succinyldiaminopimelate aminotransferase: MT1_3207.
Step 7: N-Succinyl-LL-2,6-diaminoheptanedioate <=> LL-2,6-Diaminoheptanedioate. N-Succinyl-LL-2,6-diaminoheptanedioate + H2O <=> Succinate + LL-2,6-Diaminoheptanedioate (R02734, EC 3.5.1.18). Catalysed by succinyl-diaminopimelate desuccinylase: MT1_3215.
Step 8: LL-2,6-Diaminoheptanedioate <=> meso-2,6-Diaminoheptanedioate (R02735, EC 5.1.1.7). Catalysed by diaminopimelate epimerase: MT1_4276.
Step 9: meso-2,6-Diaminoheptanedioate <=> L-Lysine. meso-2,6-Diaminoheptanedioate <=> L-Lysine + CO2 (R00451, EC 4.1.1.20). Catalysed by diaminopimelate decarboxylase: MT1_4275.

[Cobalamin biosynthesis, cobyrinate a,c-diamide => cobalamin (module M00122, complete in this genome)]
Step 1: Cob(II)yrinate a,c diamide <=> Adenosyl cobyrinate a,c diamide. 2 ATP + 2 Cob(II)yrinate a,c diamide + [Reduced NADPH---hemoprotein reductase] <=> 2 Triphosphate + 2 Adenosyl cobyrinate a,c diamide + [Oxidized NADPH---hemoprotein reductase] (R12184, EC 2.5.1.17). Catalysed by cob(I)alamin adenosyltransferase: MT1_1404; cob(I)alamin adenosyltransferase: MT1_1867.
Step 2: Adenosyl cobyrinate a,c diamide <=> Adenosyl cobyrinate hexaamide. Adenosyl cobyrinate a,c diamide + 4 L-Glutamine + 4 ATP + 4 H2O <=> Adenosyl cobyrinate hexaamide + 4 L-Glutamate + 4 Orthophosphate + 4 ADP (R05225, EC 6.3.5.10). Catalysed by adenosylcobyric acid synthase: MT1_1872.
Step 3: Adenosyl cobyrinate hexaamide <=> Adenosyl cobinamide. ATP + Adenosyl cobyrinate hexaamide + (R)-1-Aminopropan-2-ol <=> ADP + Orthophosphate + Adenosyl cobinamide (R07302, EC 6.3.1.10). Catalysed by cobalamin biosynthesis protein CobC: MT1_1871; adenosylcobinamide-phosphate synthase: MT1_1870.
Step 4: Adenosyl cobinamide <=> Adenosyl cobinamide phosphate. Adenosyl cobinamide + ATP <=> Adenosyl cobinamide phosphate + ADP (R05221, EC 2.7.1.156). Catalysed by adenosylcobinamide kinase / adenosylcobinamide-phosphate guanylyltransferase: MT1_1873. Alternatively: Adenosyl cobinamide + GTP <=> Adenosyl cobinamide phosphate + GDP (R06558, EC 2.7.1.156). Catalysed by adenosylcobinamide kinase / adenosylcobinamide-phosphate guanylyltransferase: MT1_1873.
  Alternative to steps 3-4: Adenosyl cobyrinate hexaamide <=> Adenosyl cobinamide phosphate. Adenosyl cobyrinate hexaamide + D-1-Aminopropan-2-ol O-phosphate + ATP <=> Adenosyl cobinamide phosphate + ADP + Orthophosphate (R06529, EC 6.3.1.10). Catalysed by cobalamin biosynthesis protein CobC: MT1_1871; adenosylcobinamide-phosphate synthase: MT1_1870.
Step 5: Adenosyl cobinamide phosphate <=> Adenosine-GDP-cobinamide. Adenosyl cobinamide phosphate + GTP <=> Adenosine-GDP-cobinamide + Diphosphate (R05222, EC 2.7.7.62). Catalysed by adenosylcobinamide kinase / adenosylcobinamide-phosphate guanylyltransferase: MT1_1873.
Step 6: New starting compound: Dimethylbenzimidazole <=> N1-(5-Phospho-alpha-D-ribosyl)-5,6-dimethylbenzimidazole. Nicotinate D-ribonucleotide + Dimethylbenzimidazole <=> Nicotinate + N1-(5-Phospho-alpha-D-ribosyl)-5,6-dimethylbenzimidazole + H+ (R04148, EC 2.4.2.21). Catalysed by nicotinate-nucleotide--dimethylbenzimidazole phosphoribosyltransferase: MT1_1874.
Step 7: N1-(5-Phospho-alpha-D-ribosyl)-5,6-dimethylbenzimidazole <=> alpha-Ribazole. N1-(5-Phospho-alpha-D-ribosyl)-5,6-dimethylbenzimidazole + H2O <=> alpha-Ribazole + Orthophosphate (R04594, EC 3.1.3.73). Catalysed by alpha-ribazole phosphatase: MT1_1875.
Step 8: Adenosine-GDP-cobinamide + alpha-Ribazole <=> Cobamide coenzyme. Cobamide coenzyme + GMP <=> Adenosine-GDP-cobinamide + alpha-Ribazole (R05223, EC 2.7.8.26). Catalysed by adenosylcobinamide-GDP ribazoletransferase: MT1_1876.

[Pimeloyl-ACP biosynthesis, BioC-BioH pathway, malonyl-ACP => pimeloyl-ACP (module M00572, complete in this genome)]
Step 1: Malonyl-[acyl-carrier protein] <=> Malonyl-[acp] methyl ester. S-Adenosyl-L-methionine + Malonyl-[acyl-carrier protein] <=> S-Adenosyl-L-homocysteine + Malonyl-[acp] methyl ester (R09543, EC 2.1.1.197). Catalysed by malonyl-CoA O-methyltransferase: MT1_0873.
Step 2: Malonyl-[acp] methyl ester <=> 3-Ketoglutaryl-[acp] methyl ester. Malonyl-[acp] methyl ester + Malonyl-[acyl-carrier protein] <=> 3-Ketoglutaryl-[acp] methyl ester + CO2 + Acyl-carrier protein (R10115, EC 2.3.1.179, 2.3.1.41). Catalysed by 3-oxoacyl-[acyl-carrier-protein] synthase I: MT1_2035, MT1_4216; 3-oxoacyl-[acyl-carrier-protein] synthase II: MT1_3232, MT1_4219.
Step 3: 3-Ketoglutaryl-[acp] methyl ester <=> 3-Hydroxyglutaryl-[acp] methyl ester. 3-Ketoglutaryl-[acp] methyl ester + NADPH + H+ <=> 3-Hydroxyglutaryl-[acp] methyl ester + NADP+ (R10116, EC 1.1.1.100). Catalysed by 3-oxoacyl-[acyl-carrier protein] reductase: MT1_1413, MT1_2309, MT1_3003, MT1_3234, MT1_4218.
Step 4: 3-Hydroxyglutaryl-[acp] methyl ester <=> Enoylglutaryl-[acp] methyl ester. 3-Hydroxyglutaryl-[acp] methyl ester <=> Enoylglutaryl-[acp] methyl ester + H2O (R10117, EC 4.2.1.59). Catalysed by 3-hydroxyacyl-[acyl-carrier-protein] dehydratase: MT1_3332.
Step 5: Enoylglutaryl-[acp] methyl ester <=> Glutaryl-[acp] methyl ester. Enoylglutaryl-[acp] methyl ester + NADPH + H+ <=> Glutaryl-[acp] methyl ester + NADP+ (R10118, EC 1.3.1.10). Catalysed by enoyl-[acyl-carrier protein] reductase I: MT1_2588.
Step 6: Glutaryl-[acp] methyl ester <=> 3-Ketopimeloyl-[acp] methyl ester. Glutaryl-[acp] methyl ester + Malonyl-[acyl-carrier protein] <=> 3-Ketopimeloyl-[acp] methyl ester + CO2 + Acyl-carrier protein (R10119, EC 2.3.1.179, 2.3.1.41). Catalysed by 3-oxoacyl-[acyl-carrier-protein] synthase I: MT1_2035, MT1_4216; 3-oxoacyl-[acyl-carrier-protein] synthase II: MT1_3232, MT1_4219.
Step 7: 3-Ketopimeloyl-[acp] methyl ester <=> 3-Hydroxypimeloyl-[acp] methyl ester. 3-Ketopimeloyl-[acp] methyl ester + NADPH + H+ <=> 3-Hydroxypimeloyl-[acp] methyl ester + NADP+ (R10120, EC 1.1.1.100). Catalysed by 3-oxoacyl-[acyl-carrier protein] reductase: MT1_1413, MT1_2309, MT1_3003, MT1_3234, MT1_4218.
Step 8: 3-Hydroxypimeloyl-[acp] methyl ester <=> Enoylpimeloyl-[acp] methyl ester. 3-Hydroxypimeloyl-[acp] methyl ester <=> Enoylpimeloyl-[acp] methyl ester + H2O (R10121, EC 4.2.1.59). Catalysed by 3-hydroxyacyl-[acyl-carrier-protein] dehydratase: MT1_3332.
Step 9: Enoylpimeloyl-[acp] methyl ester <=> Pimeloyl-[acyl-carrier protein] methyl ester. Enoylpimeloyl-[acp] methyl ester + NADPH + H+ <=> Pimeloyl-[acyl-carrier protein] methyl ester + NADP+ (R10122, EC 1.3.1.10). Catalysed by enoyl-[acyl-carrier protein] reductase I: MT1_2588.
Step 10: Pimeloyl-[acyl-carrier protein] methyl ester <=> Pimeloyl-[acyl-carrier protein]. Pimeloyl-[acyl-carrier protein] methyl ester + H2O <=> Pimeloyl-[acyl-carrier protein] + Methanol (R09725, EC 3.1.1.85). Catalysed by pimeloyl-[acyl-carrier protein] methyl ester esterase: MT1_0872.

[Riboflavin biosynthesis, plants and bacteria, GTP => riboflavin/FMN/FAD (module M00125, complete in this genome)]
Step 1: GTP <=> 2,5-Diamino-6-(5-phospho-D-ribosylamino)pyrimidin-4(3H)-one. GTP + 4 H2O <=> Formate + 2,5-Diamino-6-(5-phospho-D-ribosylamino)pyrimidin-4(3H)-one + 2 Orthophosphate (R00425, EC 3.5.4.25). Catalysed by GTP cyclohydrolase II: MT1_1061; 3,4-dihydroxy 2-butanone 4-phosphate synthase / GTP cyclohydrolase II: MT1_1055.
Step 2: 2,5-Diamino-6-(5-phospho-D-ribosylamino)pyrimidin-4(3H)-one <=> 5-Amino-6-(5'-phosphoribosylamino)uracil. 2,5-Diamino-6-(5-phospho-D-ribosylamino)pyrimidin-4(3H)-one + H2O <=> 5-Amino-6-(5'-phosphoribosylamino)uracil + Ammonia (R03459, EC 3.5.4.26). Catalysed by diaminohydroxyphosphoribosylaminopyrimidine deaminase / 5-amino-6-(5-phosphoribosylamino)uracil reductase: MT1_1051.
Step 3: 5-Amino-6-(5'-phosphoribosylamino)uracil <=> 5-Amino-6-(5'-phospho-D-ribitylamino)uracil. 5-Amino-6-(5'-phospho-D-ribitylamino)uracil + NADP+ <=> 5-Amino-6-(5'-phosphoribosylamino)uracil + NADPH + H+ (R03458, EC 1.1.1.193). Catalysed by diaminohydroxyphosphoribosylaminopyrimidine deaminase / 5-amino-6-(5-phosphoribosylamino)uracil reductase: MT1_1051.
Step 4: 5-Amino-6-(5'-phospho-D-ribitylamino)uracil <=> 5-Amino-6-(1-D-ribitylamino)uracil. 5-Amino-6-(5'-phospho-D-ribitylamino)uracil + H2O <=> 5-Amino-6-(1-D-ribitylamino)uracil + Orthophosphate (R07280, EC 3.1.3.104). Catalysed by FMN hydrolase / 5-amino-6-(5-phospho-D-ribitylamino)uracil phosphatase: MT1_4279.
Step 5: New starting compound: D-Ribulose 5-phosphate <=> L-3,4-Dihydroxybutan-2-one 4-phosphate. D-Ribulose 5-phosphate <=> L-3,4-Dihydroxybutan-2-one 4-phosphate + Formate (R07281, EC 4.1.99.12). Catalysed by 3,4-dihydroxy 2-butanone 4-phosphate synthase / GTP cyclohydrolase II: MT1_1055.
Step 6: 5-Amino-6-(1-D-ribitylamino)uracil + L-3,4-Dihydroxybutan-2-one 4-phosphate <=> 6,7-Dimethyl-8-(D-ribityl)lumazine. 5-Amino-6-(1-D-ribitylamino)uracil + L-3,4-Dihydroxybutan-2-one 4-phosphate <=> 6,7-Dimethyl-8-(D-ribityl)lumazine + 2 H2O + Orthophosphate (R04457, EC 2.5.1.78). Catalysed by 6,7-dimethyl-8-ribityllumazine synthase: MT1_1056.
Step 7: 6,7-Dimethyl-8-(D-ribityl)lumazine <=> Riboflavin. 2 6,7-Dimethyl-8-(D-ribityl)lumazine <=> Riboflavin + 5-Amino-6-(1-D-ribitylamino)uracil (R00066, EC 2.5.1.9). Catalysed by riboflavin synthase: MT1_1054.
Step 8: Riboflavin <=> FMN. ATP + Riboflavin <=> ADP + FMN (R00549, EC 2.7.1.26). Catalysed by riboflavin kinase / FMN adenylyltransferase: MT1_4003.
Step 9: FMN <=> FAD. ATP + FMN <=> Diphosphate + FAD (R00161, EC 2.7.7.2). Catalysed by riboflavin kinase / FMN adenylyltransferase: MT1_4003.

[Methionine salvage pathway (module M00034, complete in this genome)]
Step 1: L-Methionine <=> S-Adenosyl-L-methionine. Orthophosphate + Diphosphate + S-Adenosyl-L-methionine <=> ATP + L-Methionine + H2O (R00177, EC 2.5.1.6). Catalysed by S-adenosylmethionine synthetase: MT1_0791.
Step 2: S-Adenosyl-L-methionine <=> S-Adenosylmethioninamine. S-Adenosyl-L-methionine + H+ <=> S-Adenosylmethioninamine + CO2 (R00178, EC 4.1.1.50). Catalysed by S-adenosylmethionine decarboxylase: MT1_4158.
Step 3: S-Adenosylmethioninamine <=> 5'-Methylthioadenosine. S-Adenosylmethioninamine + Putrescine <=> 5'-Methylthioadenosine + Spermidine (R01920, EC 2.5.1.16). Catalysed by spermidine synthase: MT1_2672.
Step 4: 5'-Methylthioadenosine <=> 5-Methylthio-D-ribose. Reaction R01401. No gene is listed for this step.
Step 5: 5-Methylthio-D-ribose <=> S-Methyl-5-thio-D-ribose 1-phosphate. Reaction R04143. No gene is listed for this step.
  Alternative to steps 4-5: 5'-Methylthioadenosine <=> S-Methyl-5-thio-D-ribose 1-phosphate. 5'-Methylthioadenosine + Orthophosphate <=> Adenine + S-Methyl-5-thio-D-ribose 1-phosphate (R01402, EC 2.4.2.28). Catalysed by purine-nucleoside/S-methyl-5'-thioadenosine phosphorylase / adenosine deaminase: MT1_1131.
Step 6: S-Methyl-5-thio-D-ribose 1-phosphate <=> S-Methyl-5-thio-D-ribulose 1-phosphate (R04420, EC 5.3.1.23). Catalysed by methylthioribose-1-phosphate isomerase: MT1_2699.
Step 7: S-Methyl-5-thio-D-ribulose 1-phosphate <=> 2,3-Diketo-5-methylthiopentyl-1-phosphate. S-Methyl-5-thio-D-ribulose 1-phosphate <=> 2,3-Diketo-5-methylthiopentyl-1-phosphate + H2O (R07392, EC 4.2.1.109). Catalysed by methylthioribulose-1-phosphate dehydratase: MT1_2679.
Step 8: 2,3-Diketo-5-methylthiopentyl-1-phosphate <=> 2-Hydroxy-3-keto-5-methylthiopentenyl-1-phosphate. Reaction R07393. No gene is listed for this step.
Step 9: 2-Hydroxy-3-keto-5-methylthiopentenyl-1-phosphate <=> 1,2-Dihydroxy-5-(methylthio)pent-1-en-3-one. Reaction R07394. No gene is listed for this step.
  Alternative to steps 8-9: 2,3-Diketo-5-methylthiopentyl-1-phosphate <=> 1,2-Dihydroxy-5-(methylthio)pent-1-en-3-one. 2,3-Diketo-5-methylthiopentyl-1-phosphate + H2O <=> 1,2-Dihydroxy-5-(methylthio)pent-1-en-3-one + Orthophosphate (R07395, EC 3.1.3.77). Catalysed by enolase-phosphatase E1: MT1_2677.
Step 10: 1,2-Dihydroxy-5-(methylthio)pent-1-en-3-one <=> 4-Methylthio-2-oxobutanoic acid. 1,2-Dihydroxy-5-(methylthio)pent-1-en-3-one + Oxygen <=> 4-Methylthio-2-oxobutanoic acid + Formate (R07364, EC 1.13.11.54). Catalysed by 1,2-dihydroxy-3-keto-5-methylthiopentene dioxygenase: MT1_2678.
Step 11: 4-Methylthio-2-oxobutanoic acid <=> L-Methionine. 4-Methylthio-2-oxobutanoic acid + L-Glutamate <=> L-Methionine + 2-Oxoglutarate (R07396, EC 2.6.1.57). Catalysed by aromatic-amino-acid transaminase: MT1_3104.

[Ubiquinone biosynthesis, prokaryotes, chorismate (+ polyprenyl-PP) => ubiquinol (module M00117, complete in this genome)]
Step 1: Chorismate <=> 4-Hydroxybenzoate. 4-Hydroxybenzoate + Pyruvate <=> Chorismate (R01302, EC 4.1.3.40). Catalysed by chorismate lyase: MT1_4409.
Step 2: 4-Hydroxybenzoate + all-trans-Polyprenyl diphosphate <=> 4-Hydroxy-3-polyprenylbenzoate. all-trans-Polyprenyl diphosphate + 4-Hydroxybenzoate <=> 4-Hydroxy-3-polyprenylbenzoate + Diphosphate (R05000, EC 2.5.1.39). Catalysed by 4-hydroxybenzoate polyprenyltransferase: MT1_4410.
Step 3: 4-Hydroxy-3-polyprenylbenzoate <=> 2-Polyprenylphenol. 2-Polyprenylphenol + CO2 <=> 4-Hydroxy-3-polyprenylbenzoate (R04985, EC 4.1.1.98). Catalysed by 4-hydroxy-3-polyprenylbenzoate decarboxylase: MT1_4241; flavin prenyltransferase: MT1_1085.
Step 4: 2-Polyprenylphenol <=> 2-Polyprenyl-6-hydroxyphenol. 2-Polyprenylphenol + NADPH + H+ + Oxygen <=> 2-Polyprenyl-6-hydroxyphenol + NADP+ + H2O (R08768, EC 1.14.13.240). Catalysed by 2-polyprenylphenol 6-hydroxylase: MT1_0641.
Step 5: 2-Polyprenyl-6-hydroxyphenol <=> 2-Polyprenyl-6-methoxyphenol. 2-Polyprenyl-6-hydroxyphenol + S-Adenosyl-L-methionine <=> 2-Polyprenyl-6-methoxyphenol + S-Adenosyl-L-homocysteine (R08769, EC 2.1.1.222). Catalysed by 2-polyprenyl-6-hydroxyphenyl methylase / 3-demethylubiquinone-9 3-methyltransferase: MT1_2746.
Step 6: 2-Polyprenyl-6-methoxyphenol <=> 2-Methoxy-6-all-trans-polyprenyl-1,4-benzoquinol. 2-Polyprenyl-6-methoxyphenol + Oxygen <=> 2-Methoxy-6-all-trans-polyprenyl-1,4-benzoquinol + H2O (R12658, EC 1.14.13.-). Catalysed by 2-octaprenyl-6-methoxyphenol hydroxylase: MT1_0640.
Step 7: 2-Methoxy-6-all-trans-polyprenyl-1,4-benzoquinol <=> 5-Methoxy-2-methyl-3-(all-trans-polyprenyl)benzene-1,4-diol. S-Adenosyl-L-methionine + 2-Methoxy-6-all-trans-polyprenyl-1,4-benzoquinol <=> S-Adenosyl-L-homocysteine + 5-Methoxy-2-methyl-3-(all-trans-polyprenyl)benzene-1,4-diol (R09737, EC 2.1.1.201). Catalysed by demethylmenaquinone methyltransferase / 2-methoxy-6-polyprenyl-1,4-benzoquinol methylase: MT1_0041.
Step 8: 5-Methoxy-2-methyl-3-(all-trans-polyprenyl)benzene-1,4-diol <=> 3-Demethylubiquinol. 5-Methoxy-2-methyl-3-(all-trans-polyprenyl)benzene-1,4-diol + Reduced acceptor + Oxygen <=> 3-Demethylubiquinol + Acceptor + H2O (R12067, EC 1.14.99.60). Catalysed by 3-demethoxyubiquinol 3-hydroxylase: MT1_4157.
Step 9: 3-Demethylubiquinol <=> Ubiquinol. S-Adenosyl-L-methionine + 3-Demethylubiquinol <=> S-Adenosyl-L-homocysteine + Ubiquinol (R12657, EC 2.1.1.64). Catalysed by 2-polyprenyl-6-hydroxyphenyl methylase / 3-demethylubiquinone-9 3-methyltransferase: MT1_2746.

[C5 isoprenoid biosynthesis, non-mevalonate pathway (module M00096, complete in this genome)]
Step 1: D-Glyceraldehyde 3-phosphate + Pyruvate <=> 1-Deoxy-D-xylulose 5-phosphate. Pyruvate + D-Glyceraldehyde 3-phosphate <=> 1-Deoxy-D-xylulose 5-phosphate + CO2 (R05636, EC 2.2.1.7). Catalysed by 1-deoxy-D-xylulose-5-phosphate synthase: MT1_1066.
Step 2: 1-Deoxy-D-xylulose 5-phosphate <=> 2-C-Methyl-D-erythritol 4-phosphate. 2-C-Methyl-D-erythritol 4-phosphate + NADP+ <=> 1-Deoxy-D-xylulose 5-phosphate + NADPH + H+ (R05688, EC 1.1.1.267). Catalysed by 1-deoxy-D-xylulose-5-phosphate reductoisomerase: MT1_3337.
Step 3: 2-C-Methyl-D-erythritol 4-phosphate <=> 4-(Cytidine 5'-diphospho)-2-C-methyl-D-erythritol. 2-C-Methyl-D-erythritol 4-phosphate + CTP <=> 4-(Cytidine 5'-diphospho)-2-C-methyl-D-erythritol + Diphosphate (R05633, EC 2.7.7.60). Catalysed by 2-C-methyl-D-erythritol 4-phosphate cytidylyltransferase: MT1_3321.
Step 4: 4-(Cytidine 5'-diphospho)-2-C-methyl-D-erythritol <=> 2-Phospho-4-(cytidine 5'-diphospho)-2-C-methyl-D-erythritol. 4-(Cytidine 5'-diphospho)-2-C-methyl-D-erythritol + ATP <=> 2-Phospho-4-(cytidine 5'-diphospho)-2-C-methyl-D-erythritol + ADP (R05634, EC 2.7.1.148). Catalysed by 4-diphosphocytidyl-2-C-methyl-D-erythritol kinase: MT1_1376.
Step 5: 2-Phospho-4-(cytidine 5'-diphospho)-2-C-methyl-D-erythritol <=> 2-C-Methyl-D-erythritol 2,4-cyclodiphosphate. 2-Phospho-4-(cytidine 5'-diphospho)-2-C-methyl-D-erythritol <=> 2-C-Methyl-D-erythritol 2,4-cyclodiphosphate + CMP (R05637, EC 4.6.1.12). Catalysed by 2-C-methyl-D-erythritol 2,4-cyclodiphosphate synthase: MT1_3313.
Step 6: 2-C-Methyl-D-erythritol 2,4-cyclodiphosphate <=> 1-Hydroxy-2-methyl-2-butenyl 4-diphosphate. 2-C-Methyl-D-erythritol 2,4-cyclodiphosphate + 2 Reduced ferredoxin <=> 1-Hydroxy-2-methyl-2-butenyl 4-diphosphate + H2O + 2 Oxidized ferredoxin (R08689, EC 1.17.7.1). Catalysed by (E)-4-hydroxy-3-methylbut-2-enyl-diphosphate synthase: MT1_1571. Alternatively: 1-Hydroxy-2-methyl-2-butenyl 4-diphosphate + H2O + Oxidized flavodoxin <=> 2-C-Methyl-D-erythritol 2,4-cyclodiphosphate + Reduced flavodoxin (R10859, EC 1.17.7.3). Catalysed by (E)-4-hydroxy-3-methylbut-2-enyl-diphosphate synthase: MT1_1571.
Step 7: 1-Hydroxy-2-methyl-2-butenyl 4-diphosphate <=> Isopentenyl diphosphate. 1-Hydroxy-2-methyl-2-butenyl 4-diphosphate + 2 Reduced ferredoxin + 2 H+ <=> Isopentenyl diphosphate + 2 Oxidized ferredoxin + H2O (R05884, EC 1.17.7.4). Catalysed by 4-hydroxy-3-methylbut-2-en-1-yl diphosphate reductase: MT1_3998.
Step 8: Isopentenyl diphosphate <=> Dimethylallyl diphosphate (R01123, EC 5.3.3.2). Catalysed by isopentenyl-diphosphate Delta-isomerase: MT1_0860.

[Deoxyribonucleotide biosynthesis, ADP/GDP/CDP/UDP => dATP/dGTP/dCTP/dUTP (module M00053, complete in this genome)]
Step 1: ADP <=> dADP. dADP + Thioredoxin disulfide + H2O <=> Thioredoxin + ADP (R02017, EC 1.17.4.1). Catalysed by ribonucleoside-diphosphate reductase alpha chain: MT1_0181, MT1_1711; ribonucleoside-diphosphate reductase beta chain: MT1_1710.
Step 2: dADP <=> dATP. ATP + dADP <=> ADP + dATP (R01137, EC 2.7.4.6). Catalysed by nucleoside-diphosphate kinase: MT1_1567.
Step 3: New starting compound: GDP <=> dGDP. dGDP + Thioredoxin disulfide + H2O <=> GDP + Thioredoxin (R02019, EC 1.17.4.1). Catalysed by ribonucleoside-diphosphate reductase alpha chain: MT1_0181, MT1_1711; ribonucleoside-diphosphate reductase beta chain: MT1_1710.
Step 4: dGDP <=> dGTP. ATP + dGDP <=> ADP + dGTP (R01857, EC 2.7.4.6). Catalysed by nucleoside-diphosphate kinase: MT1_1567.
Step 5: New starting compound: CDP <=> dCDP. dCDP + Thioredoxin disulfide + H2O <=> Thioredoxin + CDP (R02024, EC 1.17.4.1). Catalysed by ribonucleoside-diphosphate reductase alpha chain: MT1_0181, MT1_1711; ribonucleoside-diphosphate reductase beta chain: MT1_1710.
Step 6: dCDP <=> dCTP. ATP + dCDP <=> ADP + dCTP (R02326, EC 2.7.4.6). Catalysed by nucleoside-diphosphate kinase: MT1_1567.
Step 7: New starting compound: UDP <=> dUDP. dUDP + Thioredoxin disulfide + H2O <=> Thioredoxin + UDP (R02018, EC 1.17.4.1). Catalysed by ribonucleoside-diphosphate reductase alpha chain: MT1_0181, MT1_1711; ribonucleoside-diphosphate reductase beta chain: MT1_1710.
Step 8: dUDP <=> dUTP. ATP + dUDP <=> ADP + dUTP (R02331, EC 2.7.4.6). Catalysed by nucleoside-diphosphate kinase: MT1_1567.

[Gluconeogenesis, oxaloacetate => fructose-6P (module M00003, complete in this genome)]
Step 1: Oxaloacetate <=> Phosphoenolpyruvate. ATP + Oxaloacetate <=> ADP + Phosphoenolpyruvate + CO2 (R00341, EC 4.1.1.49). Catalysed by phosphoenolpyruvate carboxykinase (ATP): MT1_0547.
Step 2: Phosphoenolpyruvate <=> 2-Phospho-D-glycerate. Reaction R00658 (MT1_3323), as in step 9 of module M00001.
Step 3: 2-Phospho-D-glycerate <=> 3-Phospho-D-glycerate. Reaction R01518 (MT1_0628), as in step 8 of module M00001.
Step 4: 3-Phospho-D-glycerate <=> 3-Phospho-D-glyceroyl phosphate. Reaction R01512 (MT1_0798), as in step 7 of module M00001.
Step 5: 3-Phospho-D-glyceroyl phosphate <=> D-Glyceraldehyde 3-phosphate. Reaction R01061 (MT1_2765, MT1_3268, MT1_4345), as in step 6 of module M00001.
Step 6: D-Glyceraldehyde 3-phosphate <=> Glycerone phosphate. Reaction R01015 (MT1_3694), as in step 5 of module M00001.
Step 7: Glycerone phosphate + D-Glyceraldehyde 3-phosphate <=> D-Fructose 1,6-bisphosphate. Reaction R01068 (MT1_0801), as in step 4 of module M00001.
Step 8: D-Fructose 1,6-bisphosphate <=> D-Fructose 6-phosphate. D-Fructose 1,6-bisphosphate + H2O <=> D-Fructose 6-phosphate + Orthophosphate (R00762, EC 3.1.3.11). Catalysed by fructose-1,6-bisphosphatase I: MT1_0058.

[Siroheme biosynthesis, glutamyl-tRNA => siroheme (module M00846, complete in this genome)]
Step 1: L-Glutamyl-tRNA(Glu) <=> (S)-4-Amino-5-oxopentanoate. Reaction R04109 (MT1_1379), as in step 2 of module M00121.
Step 2: (S)-4-Amino-5-oxopentanoate <=> 5-Aminolevulinate. Reaction R02272 (MT1_0969, MT1_2981), as in step 3 of module M00121.
Step 3: 5-Aminolevulinate <=> Porphobilinogen. Reaction R00036 (MT1_4246), as in step 4 of module M00121.
Step 4: Porphobilinogen <=> Hydroxymethylbilane. Reaction R00084 (MT1_4261), as in step 5 of module M00121.
Step 5: Hydroxymethylbilane <=> Uroporphyrinogen III. Reaction R03165 (MT1_4260), as in step 6 of module M00121.
Step 6: Uroporphyrinogen III <=> Precorrin 2. 2 S-Adenosyl-L-methionine + Uroporphyrinogen III <=> 2 S-Adenosyl-L-homocysteine + Precorrin 2 (R03194, EC 2.1.1.107). Catalysed by uroporphyrin-III C-methyltransferase / precorrin-2 dehydrogenase / sirohydrochlorin ferrochelatase: MT1_2113; uroporphyrin-III C-methyltransferase: MT1_1965, MT1_3908; uroporphyrin-III C-methyltransferase: MT1_4259.
Step 7: Precorrin 2 <=> Sirohydrochlorin. Precorrin 2 + NAD+ <=> Sirohydrochlorin + NADH + H+ (R03947, EC 1.3.1.76). Catalysed by uroporphyrin-III C-methyltransferase / precorrin-2 dehydrogenase / sirohydrochlorin ferrochelatase: MT1_2113.
Step 8: Sirohydrochlorin <=> Siroheme. Siroheme + 2 H+ <=> Fe2+ + Sirohydrochlorin (R02864, EC 4.99.1.4). Catalysed by uroporphyrin-III C-methyltransferase / precorrin-2 dehydrogenase / sirohydrochlorin ferrochelatase: MT1_2113.

[Ubiquinone biosynthesis, O2-independent, prokaryotes, chorismate (+ polyprenyl-PP) => ubiquinol (module M00989, complete in this genome)]
Step 1: Chorismate <=> 4-Hydroxybenzoate. Reaction R01302 (MT1_4409), as in step 1 of module M00117.
